Th2_SpecificModel_matlab (HelikarLab/COMO): Triacylglycerol synthesis
Organism: Homo sapiens
4 reactions and 13 genes.

1. Glycerol-3-phosphate acyltransferase, EC 2.3.1.15
   R Total Coenzyme A + Glycerol 3-Phosphate → Lysophosphatidic Acid + Coenzyme A + 2 Proton  (cytoplasm)
   Genes: GPAM or MBOAT2

2. 1-acylglycerol-3-phosphate O-acyltransferase 1, EC 2.3.1.51
   R Total 2 Coenzyme A + Lysophosphatidic Acid + 2 Proton → Coenzyme A + Phosphatidate  (cytoplasm)
   Genes: AGPAT2 or GPAT4 or AGPAT4 or AGPAT3 or AGPAT5 or AGPAT1 or MBOAT2
   Note: FULLR corresponds to acyl/R groups in texts. NJ

3. Phosphatidic acid phosphatase, EC 3.1.3.4
   Water + Phosphatidate → Diglyceride + Orthophosphate  (cytoplasm)
   Genes: PLPP2 or PLPP1 or PLPP3
   Note: carbonyl and extra H balanced in R group NJ

4. Diacylglycerol acyltransferase, EC 1.14.19.1
   R Total 3 Coenzyme A + Diglyceride → Coenzyme A + Triglyceride  (cytoplasm)
   Genes: DGAT1 or DGAT2
   Note: FULLR corresponds to acyl/R groups in texts. NJ